One subsystem of iMF721 4 April 2014 (combogenomics/SyntheticMicrobialLoop), a genome-scale metabolic model of an organism or community that the file does not name: 19 reactions and 19 genes.
The model file names no subsystems; reactions are grouped by the subsystem or pathway that their identifiers have in BiGG, VMH, KEGG or MetaCyc, so a group may be only a fragment of its pathway.

1. serine O-acetyltransferase, EC 2.3.1.30
   Acetyl-CoA + L-Serine <=> CoA + O-Acetyl-L-serine  (cytosol)
   Genes: PSHAa0645

2. O3-Acetyl-L-serine acetate-lyase (adding hydrogen sulfide), EC 2.5.1.65
   H2S + O-Acetyl-L-serine <=> Acetate + H+ + L-Cysteine  (cytosol)
   Genes: PSHAa1918

3. O-Acetyl-L-homoserine acetate-lyase (adding methanethiol), EC 2.5.1.49
   H2S2O3 + O-Acetyl-L-homoserine + trdrd <=> Acetate + Sulfite + Homocysteine + trdox  (cytosol)
   Genes: PSHAb0477

4. O-Acetyl-L-homoserine succinate-lyase (adding cysteine), EC 2.5.1.49
   L-Cysteine + O-Acetyl-L-homoserine <=> Acetate + Cystathionine + H+  (cytosol)
   Genes: PSHAa2723

5. O-Acetyl-L-homoserine acetate-lyase (adding methanethiol), EC 2.5.1.49
   H2S + O-Acetyl-L-homoserine <=> Acetate + H+ + Homocysteine  (cytosol)
   Genes: PSHAb0477

6. 5-Methyltetrahydropteroyltri-L-glutamate:L-homocysteine, EC 2.1.1.14
   Homocysteine + 5-Methyltetrahydropteroyltri-L-glutamate <=> L-Methionine + Tetrahydropteroyltri-L-glutamate  (cytosol)
   Genes: PSHAa1470

7. ATP:L-methione S-adenosyltransferase, EC 2.5.1.6
   H2O + ATP + L-Methionine => Phosphate + PPi + S-Adenosyl-L-methionine  (cytosol)
   Genes: PSHAa0670

8. S-Adenosyl-L-methionine carboxy-lyase, EC 4.1.1.50
   S-Adenosyl-L-methionine + H+ <=> CO2 + S-Adenosylmethioninamine  (cytosol)
   Genes: PSHAa0199

9. S-Adenosylmethioninamine:putrescine 3-aminopropyltransferase, EC 2.5.1.16
   Putrescine + S-Adenosylmethioninamine <=> H+ + 5-Methylthioadenosine + Spermidine  (cytosol)
   Genes: PSHAa0232

10. S-Adenosylmethioninamine:putrescine 3-aminopropyltransferase, EC 2.5.1.16, 2.5.1.22
   Spermidine + S-Adenosylmethioninamine <=> H+ + 5-Methylthioadenosine + Spermine  (cytosol)
   Genes: PSHAa2847

11. 5-Methyltetrahydrofolate:L-homocysteine S-methyltransferase, EC 2.1.1.14
   Homocysteine + 5-Methyltetrahydrofolate <=> L-Methionine + Tetrahydrofolate  (cytosol)
   Genes: PSHAa2222 and PSHAa2223

12. L-methionine:oxidized-thioredoxin S-oxidoreductase, EC 1.8.4.13
   H2O + L-Methionine + trdox <=> L-Methionine S-oxide + trdrd  (cytosol)
   Genes: (PSHAa2274) or (PSHAa1243) or (PSHAa1444)

13. O-Succinyl-L-homoserine succinate-lyase (adding cysteine), EC 2.5.1.48
   H2S + O-Succinyl-L-homoserine <=> Succinate + H+ + Homocysteine  (cytosol)
   Genes: PSHAb0477

14. O-Succinyl-L-homoserine succinate-lyase (adding cysteine), EC 2.5.1.48
   H2O + O-Succinyl-L-homoserine <=> NH3 + Succinate + H+ + 2-Oxobutyrate  (cytosol)
   Genes: PSHAa2723

15. L-Cysteine L-homocysteine-lyase (deaminating), EC 4.4.1.1
   H2O + L-Cysteine <=> NH3 + Pyruvate + H2S  (cytosol)
   Genes: PSHAa1925

16. S-Adenosyl-L-homocysteine homocysteinylribohydrolase, EC 3.2.2.9
   H2O + S-Adenosyl-homocysteine <=> Adenine + S-Ribosylhomocysteine  (cytosol)
   Genes: PSHAa0547

17. Acetyl-CoA:L-homoserine O-acetyltransferase, EC 2.3.1.31
   Acetyl-CoA + L-Homoserine => CoA + O-Acetyl-L-homoserine  (cytosol)
   Genes: PSHAa2945

18. Succinyl-CoA:L-homoserine O-succinyltransferase, EC 2.3.1.46
   Succinyl-CoA + L-Homoserine <=> CoA + O-Succinyl-L-homoserine  (cytosol)
   Genes: PSHAa2224

19. S-Methyl-5-thio-D-ribulose-1-phosphate hydro-lyase, EC 4.2.1.109
   methylthioribulose-1-phosphate => H2O + 2,3-diketo5-methylthio-1-phosphopentane  (cytosol)
   Genes: PSHAa2922

Subsystem: Cysteine and methionine metabolism